One subsystem of GCF_001421705 (apachecolab/GEM-Generation-Pipeline), a genome-scale metabolic model of an organism or community that the file does not name: 3 reactions and 1 gene.
The model file names no subsystems; reactions are grouped by the subsystem or pathway that their identifiers have in BiGG, VMH, KEGG or MetaCyc, so a group may be only a fragment of its pathway.

reaction | equation | compartment | EC | gene rule | PMID
D-arabinitol transport in via proton symporter | D-Arabitol [extracellular space] + H+ [extracellular space] -> D-Arabitol [cytosol] + H+ [cytosol] | several | - | - | -
D-arabitol dehydrogenase | D-Arabitol + NAD+ <-> H+ + NADH + D-Xylulose | cytosol | 1.1.1.11 | WP_168389254.1 | -
D-ribulokinase (D-ribulose) | ATP + D-Ribulose -> ADP + H+ + D-Ribulose 5-phosphate | cytosol | 2.7.1.16, 2.7.1.47 | - | -

Subsystem: Pentose and glucuronate interconversions